One subsystem of Model Exported from COBRA Toolbox (linnsandvik/Supplementary-data-Master-thesis), a genome-scale metabolic model of Bacillus subtilis subsp. subtilis str. 168: 1742 reactions and 1146 genes (part 6 of 6).

1273. Butyro-betaine ABC transport
   C11459 [extracellular] + C00001 [cytoplasm] + C00002 [cytoplasm] => C00009 [cytoplasm] + C00080 [cytoplasm] + C00008 [cytoplasm] + C11459 [cytoplasm]
   Genes: opuAA and opuAB and opuAC

1274. 2-(beta-D-Glucosyl)-sn-glycerol ABC transport
   C11546 [extracellular] + C00001 [cytoplasm] + C00002 [cytoplasm] => C00009 [cytoplasm] + C00080 [cytoplasm] + C00008 [cytoplasm] + C11546 [cytoplasm]
   Genes: (nupN and nupO and nupP and nupQ) or (msmE and msmF and msmG) or (frlP and frlM and frlN and frlO)

1275. Fe3+-ABC transport, EC 3.6.3.30, 7.2.2.e
   C14819 [extracellular] + C00001 [cytoplasm] + C00002 [cytoplasm] => C00009 [cytoplasm] + C00080 [cytoplasm] + C00008 [cytoplasm] + C14819 [cytoplasm]
   Genes: (pbtN and pbtO and pbtP and pbtQ) or (feuC and feuB and feuA)

1276. L-Methionine ABC transport, EC 3.6.3.22
   C00073 [extracellular] + C00001 [cytoplasm] + C00002 [cytoplasm] => C00009 [cytoplasm] + C00080 [cytoplasm] + C00008 [cytoplasm] + C00073 [cytoplasm]
   Genes: (metQ and metP and metN) or (yhcG and yhcH and yhcJ) or (ytrF and ytrE and ytrB)

1277. Biotin ABC transporter
   C00120 [extracellular] + C00001 [cytoplasm] + C00002 [cytoplasm] => C00009 [cytoplasm] + C00080 [cytoplasm] + C00008 [cytoplasm] + C00120 [cytoplasm]
   Genes: bioY or bioYB

1278. Cysteine uptake, EC 3.6.3.21
   C00097 [extracellular] + C00001 [cytoplasm] + C00002 [cytoplasm] => C00009 [cytoplasm] + C00080 [cytoplasm] + C00008 [cytoplasm] + C00097 [cytoplasm]
   Genes: yxeO and yxeN and yxeM

1279. rxn05304
   C00491 [extracellular] + C00001 [cytoplasm] + C00002 [cytoplasm] => C00009 [cytoplasm] + C00080 [cytoplasm] + C00008 [cytoplasm] + C00491 [cytoplasm]
   Genes: yxeO and yxeN and yxeM

1280. H2Ot5
   C00001 [cytoplasm] => C00001 [extracellular]

1281. beta-D-Glucoside glucohydrolase
   C00001 + C00185 => 2 C00221  (extracellular)
   Genes: bglH or bglC or gmuD

1282. arsenobetaine transport in via ABC system
   cpd11597 [extracellular] + C00001 [cytoplasm] + C00002 [cytoplasm] => C00009 [cytoplasm] + C00080 [cytoplasm] + C00008 [cytoplasm] + cpd11597 [cytoplasm]
   Genes: opuAA and opuAB and opuAC

1283. butanesulfonate transport via ABC system
   cpd11596 [extracellular] + C00001 [cytoplasm] + C00002 [cytoplasm] => C00009 [cytoplasm] + C00080 [cytoplasm] + C00008 [cytoplasm] + cpd11596 [cytoplasm]
   Genes: ssuB and ssuA and ssuC

1284. FMNH2-dependent monooxygenase (butanesulfonate), EC 1.14.14.5
   C00007 + C01847 + cpd11596 => C00001 + C00061 + C11481 + C01412  (cytoplasm)
   Genes: ssuD

1285. Cobalamin uptake in via ABC transport, EC 3.6.3.33
   C00541 [extracellular] + C00001 [cytoplasm] + C00002 [cytoplasm] => C00009 [cytoplasm] + C00080 [cytoplasm] + C00008 [cytoplasm] + C00541 [cytoplasm]
   Genes: yvrA and yvrB and yvrC

1286. cadmium transport out via ABC system, EC 3.6.3.3, 3.6.3.46, 3.A.3.-.-
   C00001 [cytoplasm] + C00002 [cytoplasm] + C01413 [cytoplasm] => C01413 [extracellular] + C00009 [cytoplasm] + C00080 [cytoplasm] + C00008 [cytoplasm]
   Genes: pfeT or cadA

1287. Copper export via ATPase, EC 3.6.3.-, 3.6.3.4, 3.A.3.-.-
   C00001 [cytoplasm] + C00002 [cytoplasm] + C00070 [cytoplasm] => C00070 [extracellular] + C00009 [cytoplasm] + C00080 [cytoplasm] + C00008 [cytoplasm]
   Genes: cutJ or copA

1288. Dipeptide transport via ABC system (ala-asp), EC 3.6.3.23, 3.A.1.5.-
   cpd11593 [extracellular] + C00001 [cytoplasm] + C00002 [cytoplasm] => C00009 [cytoplasm] + C00080 [cytoplasm] + C00008 [cytoplasm] + cpd11593 [cytoplasm]
   Genes: dppB and dppC and dppD and dppE

1289. Dipeptide transport via ABC system (gly-glu)
   cpd11592 [extracellular] + C00001 [cytoplasm] + C00002 [cytoplasm] => C00009 [cytoplasm] + C00080 [cytoplasm] + C00008 [cytoplasm] + cpd11592 [cytoplasm]
   Genes: dppB and dppC and dppD and dppE

1290. Dipeptide transport via ABC system (gly-met), EC 3.6.3.23, 3.A.1.5.-
   cpd11591 [extracellular] + C00001 [cytoplasm] + C00002 [cytoplasm] => C00009 [cytoplasm] + C00080 [cytoplasm] + C00008 [cytoplasm] + cpd11591 [cytoplasm]
   Genes: dppB and dppC and dppD and dppE

1291. Dipeptide transport via ABC system (met-ala), EC 3.A.1.5.-
   cpd11590 [extracellular] + C00001 [cytoplasm] + C00002 [cytoplasm] => C00009 [cytoplasm] + C00080 [cytoplasm] + C00008 [cytoplasm] + cpd11590 [cytoplasm]
   Genes: dppB and dppC and dppD and dppE

1292. Dipeptide transport via ABC system (gly-asp), EC 3.6.3.23
   cpd11589 [extracellular] + C00001 [cytoplasm] + C00002 [cytoplasm] => C00009 [cytoplasm] + C00080 [cytoplasm] + C00008 [cytoplasm] + cpd11589 [cytoplasm]
   Genes: dppB and dppC and dppD and dppE

1293. Dipeptide transport via ABC system (gly-pro-L), EC 3.A.1.5.-
   cpd11588 [extracellular] + C00001 [cytoplasm] + C00002 [cytoplasm] => C00009 [cytoplasm] + C00080 [cytoplasm] + C00008 [cytoplasm] + cpd11588 [cytoplasm]
   Genes: dppB and dppC and dppD and dppE

1294. Dipeptide transport via ABC system (cgly), EC 3.6.3.23, 3.A.1.5.-
   C01419 [extracellular] + C00001 [cytoplasm] + C00002 [cytoplasm] => C00009 [cytoplasm] + C00080 [cytoplasm] + C00008 [cytoplasm] + C01419 [cytoplasm]
   Genes: dppB and dppC and dppD and dppE

1295. Dipeptide transport via ABC system (ala-gln), EC 3.6.3.23, 3.A.1.5.-
   cpd11587 [extracellular] + C00001 [cytoplasm] + C00002 [cytoplasm] => C00009 [cytoplasm] + C00080 [cytoplasm] + C00008 [cytoplasm] + cpd11587 [cytoplasm]
   Genes: dppB and dppC and dppD and dppE

1296. Dipeptide transport via ABC system (ala-glu), EC 3.A.1.5.-
   cpd11586 [extracellular] + C00001 [cytoplasm] + C00002 [cytoplasm] => C00009 [cytoplasm] + C00080 [cytoplasm] + C00008 [cytoplasm] + cpd11586 [cytoplasm]
   Genes: dppB and dppC and dppD and dppE

1297. Dipeptide transport via ABC system (ala-gly), EC 3.6.3.23, 3.A.1.5.-
   cpd11585 [extracellular] + C00001 [cytoplasm] + C00002 [cytoplasm] => C00009 [cytoplasm] + C00080 [cytoplasm] + C00008 [cytoplasm] + cpd11585 [cytoplasm]
   Genes: dppB and dppC and dppD and dppE

1298. Dipeptide transport via ABC system (ala-his), EC 3.6.3.23, 3.A.1.5.-
   cpd11584 [extracellular] + C00001 [cytoplasm] + C00002 [cytoplasm] => C00009 [cytoplasm] + C00080 [cytoplasm] + C00008 [cytoplasm] + cpd11584 [cytoplasm]
   Genes: dppB and dppC and dppD and dppE

1299. Dipeptide transport via ABC system (ala-leu), EC 3.6.3.23, 3.A.1.5.-
   cpd11583 [extracellular] + C00001 [cytoplasm] + C00002 [cytoplasm] => C00009 [cytoplasm] + C00080 [cytoplasm] + C00008 [cytoplasm] + cpd11583 [cytoplasm]
   Genes: dppB and dppC and dppD and dppE

1300. Dipeptide transport via ABC system (ala-thr), EC 3.A.1.5.-
   cpd11582 [extracellular] + C00001 [cytoplasm] + C00002 [cytoplasm] => C00009 [cytoplasm] + C00080 [cytoplasm] + C00008 [cytoplasm] + cpd11582 [cytoplasm]
   Genes: dppB and dppC and dppD and dppE

1301. Dipeptide transport via ABC system (gly-asn), EC 3.A.1.5.-
   cpd11581 [extracellular] + C00001 [cytoplasm] + C00002 [cytoplasm] => C00009 [cytoplasm] + C00080 [cytoplasm] + C00008 [cytoplasm] + cpd11581 [cytoplasm]
   Genes: dppB and dppC and dppD and dppE

1302. Dipeptide transport via ABC system (gly-gln), EC 3.6.3.23, 3.A.1.5.-
   cpd11580 [extracellular] + C00001 [cytoplasm] + C00002 [cytoplasm] => C00009 [cytoplasm] + C00080 [cytoplasm] + C00008 [cytoplasm] + cpd11580 [cytoplasm]
   Genes: dppB and dppC and dppD and dppE

1303. Djenkolate transporter via ABC system
   C08275 [extracellular] + C00001 [cytoplasm] + C00002 [cytoplasm] => C00009 [cytoplasm] + C00080 [cytoplasm] + C00008 [cytoplasm] + C08275 [cytoplasm]

1304. Deoxyribose transport via ABC system, EC 3.6.3.17
   C01801 [extracellular] + C00001 [cytoplasm] + C00002 [cytoplasm] => C00009 [cytoplasm] + C00080 [cytoplasm] + C00008 [cytoplasm] + C01801 [cytoplasm]
   Genes: rbsD and rbsA and rbsC and rbsB

1305. Deoxyribokinase
   C00002 + C01801 => C00008 + C00673  (cytoplasm)
   Genes: rbsK

1306. ecotine transport in via ABC system
   C06231 [extracellular] + C00001 [cytoplasm] + C00002 [cytoplasm] => C00009 [cytoplasm] + C00080 [cytoplasm] + C00008 [cytoplasm] + C06231 [cytoplasm]
   Genes: opuCD and opuCC and opuCB and opuCA

1307. ethanesulfonate transport via ABC system
   cpd11579 [extracellular] + C00001 [cytoplasm] + C00002 [cytoplasm] => C00009 [cytoplasm] + C00080 [cytoplasm] + C00008 [cytoplasm] + cpd11579 [cytoplasm]
   Genes: ssuB and ssuA and ssuC

1308. FMNH2-dependent monooxygenase (ethanesulfonate)
   C00007 + C01847 + cpd11579 => C00001 + C00061 + C00084 + C11481  (cytoplasm)
   Genes: ssuD

1309. iron (II) transport via ABC system
   C14818 [extracellular] + C00001 [cytoplasm] + C00002 [cytoplasm] => C00009 [cytoplasm] + C00080 [cytoplasm] + C00008 [cytoplasm] + C14818 [cytoplasm]
   Genes: (feuC and feuB and feuA) or (pbtN and pbtO and pbtP and pbtQ)

1310. iron (III) dicitrate transport via ABC system
   2 C00158 [extracellular] + C14819 [extracellular] + C00001 [cytoplasm] + C00002 [cytoplasm] => C00009 [cytoplasm] + C00080 [cytoplasm] + C00008 [cytoplasm] + 2 C00158 [cytoplasm] + C14819 [cytoplasm]
   Genes: (sxzY and sxzZ and sxzA) or feuV

1311. Ferroxamine transport via ABC system
   C07597 [extracellular] + C00001 [cytoplasm] + C00002 [cytoplasm] => C00009 [cytoplasm] + C00080 [cytoplasm] + C00008 [cytoplasm] + C07597 [cytoplasm]
   Genes: fhuC and fhuG and fhuB and fhuD

1312. gamma-butyrobetaine transport in via ABC system
   C01181 [extracellular] + C00001 [cytoplasm] + C00002 [cytoplasm] => C00009 [cytoplasm] + C00080 [cytoplasm] + C00008 [cytoplasm] + C01181 [cytoplasm]
   Genes: opuAA and opuAB and opuAC

1313. hexanesulfonate transport via ABC system
   cpd11578 [extracellular] + C00001 [cytoplasm] + C00002 [cytoplasm] => C00009 [cytoplasm] + C00080 [cytoplasm] + C00008 [cytoplasm] + cpd11578 [cytoplasm]
   Genes: ssuB and ssuA and ssuC

1314. FMN-dependent monooxygenase (hexanesulfonate)
   C00007 + C01847 + cpd11578 => C00001 + C00061 + C11481 + cpd15611  (cytoplasm)
   Genes: ssuD

1315. Isethionate transport via ABC system
   C05123 [extracellular] + C00001 [cytoplasm] + C00002 [cytoplasm] => C00009 [cytoplasm] + C00080 [cytoplasm] + C00008 [cytoplasm] + C05123 [cytoplasm]
   Genes: ssuB and ssuA and ssuC

1316. FMNH2-dependent monooxygenase, EC 1.14.14.5
   C00007 + C01847 + C05123 => C00001 + C00061 + C11481 + C00266  (cytoplasm)
   Genes: ssuD

1317. lanthionine transport via ABC system
   cpd11577 [extracellular] + C00001 [cytoplasm] + C00002 [cytoplasm] => C00009 [cytoplasm] + C00080 [cytoplasm] + C00008 [cytoplasm] + cpd11577 [cytoplasm]

1318. Lactose transport out via ABC system, EC 3.6.3.18
   C00243 [extracellular] + C00001 [cytoplasm] + C00002 [cytoplasm] => C00009 [cytoplasm] + C00080 [cytoplasm] + C00008 [cytoplasm] + C00243 [cytoplasm]
   Genes: (yesO and rhgP and rhgQ) or lplB

1319. cysteate transport via ABC system
   C00506 [extracellular] + C00001 [cytoplasm] + C00002 [cytoplasm] => C00009 [cytoplasm] + C00080 [cytoplasm] + C00008 [cytoplasm] + C00506 [cytoplasm]
   Genes: ssuB and ssuA and ssuC

1320. lipoic acid transport via ABC system
   C00725 [extracellular] + C00001 [cytoplasm] + C00002 [cytoplasm] => C00009 [cytoplasm] + C00080 [cytoplasm] + C00008 [cytoplasm] + C00725 [cytoplasm]

1321. Maltotriose transport via ABC system, EC 3.6.3.18
   C01835 [extracellular] + C00001 [cytoplasm] + C00002 [cytoplasm] => C00009 [cytoplasm] + C00080 [cytoplasm] + C00008 [cytoplasm] + C01835 [cytoplasm]

1322. molybdate transport via ABC system, EC 3.6.3.29, 3.A.1.8.-
   C06232 [extracellular] + C00001 [cytoplasm] + C00002 [cytoplasm] => C00009 [cytoplasm] + C00080 [cytoplasm] + C00008 [cytoplasm] + C06232 [cytoplasm]
   Genes: yvgK and modA and modB

1323. MOPS transport via ABC system
   cpd11575 [extracellular] + C00001 [cytoplasm] + C00002 [cytoplasm] => C00009 [cytoplasm] + C00080 [cytoplasm] + C00008 [cytoplasm] + cpd11575 [cytoplasm]
   Genes: ssuB and ssuA and ssuC

1324. methanesulfonate transport via ABC system
   C11145 [extracellular] + C00001 [cytoplasm] + C00002 [cytoplasm] => C00009 [cytoplasm] + C00080 [cytoplasm] + C00008 [cytoplasm] + C11145 [cytoplasm]
   Genes: ssuB and ssuA and ssuC

1325. FMNH2-dependent monooxygenase (methanesulfonate), EC 1.14.14.34
   C00007 + C01847 + C11145 => C00001 + C00061 + C00067 + C11481  (cytoplasm)
   Genes: ssuD

1326. diphosphate transport in via ABC system
   C00013 [extracellular] + C00001 [cytoplasm] + C00002 [cytoplasm] => C00013 [cytoplasm] + C00009 [cytoplasm] + C00080 [cytoplasm] + C00008 [cytoplasm]

1327. Puromycin efflux  via ABC system, EC 3.6.3.44
   C00001 [cytoplasm] + C00002 [cytoplasm] + C01610 [cytoplasm] => C01610 [extracellular] + C00009 [cytoplasm] + C00080 [cytoplasm] + C00008 [cytoplasm]
   Genes: mdr

1328. sulfoacetate transport via ABC system
   C14179 [extracellular] + C00001 [cytoplasm] + C00002 [cytoplasm] => C00009 [cytoplasm] + C00080 [cytoplasm] + C00008 [cytoplasm] + C14179 [cytoplasm]
   Genes: ssuB and ssuA and ssuC

1329. FMNH2-dependent monooxygenase (sulfoacetate)
   C00007 + C01847 + C14179 => C00001 + C00061 + C00048 + C11481  (cytoplasm)
   Genes: ssuD

1330. thioglycolate transport via ABC system
   C02086 [extracellular] + C00001 [cytoplasm] + C00002 [cytoplasm] => C00009 [cytoplasm] + C00080 [cytoplasm] + C00008 [cytoplasm] + C02086 [cytoplasm]

1331. Glycerophosphodiester phosphodiesterase (Glycerophosphoglycerol), EC 3.1.4.46
   C00001 + C03274 <=> C00093 + C00116  (cytoplasm)
   Genes: glpQA or yhdW or glpQ

1332. ATP:glycerol 3-phosphotransferase
   C00002 + C00116 => C00008 + C00093  (cytoplasm)
   Genes: glpK

1333. glycerol-3-phosphate dehydrogenase (menaquinone 7), EC 1.1.99.5
   C00093 + cpd11606 => C00111 + C00828  (cytoplasm)
   Genes: glpD

1334. glycerol transport in/out via diffusion reversible
   C00116 [cytoplasm] <=> C00116 [extracellular]
   Genes: glpF

1335. palmitoyl-cardiolipin synthase
   2 cpd15538 <=> C00116 + cpd15791  (cytoplasm)
   Genes: clsA or clsC

1336. myristoyl-cardiolipin synthase
   2 cpd15536 <=> C00116 + cpd15792  (cytoplasm)
   Genes: clsA or clsC

1337. stearoyl-cardiolipin synthase
   2 cpd15540 <=> C00116 + cpd15793  (cytoplasm)
   Genes: clsA or clsC

1338. isoheptadecanoyl-cardiolipin synthase
   2 cpd15722 <=> C00116 + cpd15794  (cytoplasm)
   Genes: clsA or clsC

1339. anteisoheptadecanoyl-cardiolipin synthase
   2 cpd15723 <=> C00116 + cpd15795  (cytoplasm)
   Genes: clsA or clsC

1340. isotetradecanoyl-cardiolipin synthase
   2 cpd15724 <=> C00116 + cpd15796  (cytoplasm)
   Genes: clsA or clsC

1341. isopentadecanoyl-cardiolipin synthase
   2 cpd15725 <=> C00116 + cpd15797  (cytoplasm)
   Genes: clsA or clsC

1342. anteisopentadecanoyl-cardiolipin synthase
   2 cpd15726 <=> C00116 + cpd15798  (cytoplasm)
   Genes: clsA or clsC

1343. isohexadecanoyl-cardiolipin synthase
   2 cpd15727 <=> C00116 + cpd15799  (cytoplasm)
   Genes: clsA or clsC

1344. nucleoside-triphosphatase (dITP), EC 3.6.1.15
   C00001 + C01345 => C00009 + C00080 + C01344  (cytoplasm)
   Genes: rdgB

1345. nucleoside-triphosphatase (XTP), EC 3.6.1.-, 3.6.1.15
   C00001 + C00700 => C00009 + C00080 + C01337  (cytoplasm)
   Genes: rdgB

1346. phosphatidylglycerol phosphate phosphatase (n-C14:0), EC 3.1.3.27
   C00001 + cpd15543 => C00009 + C00080 + cpd15536  (cytoplasm)

1347. phosphatidylglycerol phosphate phosphatase (n-C16:0), EC 3.1.3.27
   C00001 + cpd15545 => C00009 + C00080 + cpd15538  (cytoplasm)

1348. phosphatidylglycerol phosphate phosphatase (n-C18:0), EC 3.1.3.27
   C00001 + cpd15547 => C00009 + C00080 + cpd15540  (cytoplasm)

1349. UDP-N-acetyl-D-galactosamine pyrophosphohydrolase (periplasm), EC 3.6.1.45
   C00001 + C00203 => C00105 + cpd15390  (cytoplasm)
   Genes: yunD

1350. UDP-N-acetyl-D-glucosamine pyrophosphohydrolase (periplasm), EC 3.6.1.45
   C00001 + C00043 => C00105 + C04501  (cytoplasm)
   Genes: yunD

1351. UDPgalactose pyrophosphohydrolase, EC 3.6.1.45
   C00001 + C00052 => C00105 + C00446  (cytoplasm)
   Genes: yunD

1352. UDP-D-glucuronate pyrophosphohydrolase (periplasm), EC 3.6.1.45
   C00001 + C00167 => C00105 + C05385  (cytoplasm)
   Genes: yunD

1353. Salicin 6-phosphate glucohydrolase
   C00001 + C06188 => C00668 + C02323  (cytoplasm)
   Genes: bglA

1354. rxn10072
   cpd15471 [extracellular] + C00001 [cytoplasm] + C00002 [cytoplasm] => C00009 [cytoplasm] + C00080 [cytoplasm] + C00008 [cytoplasm] + cpd15471 [cytoplasm]
   Genes: opuAA and opuAB and opuAC

1355. proline betaine transport in via ABC system
   C10172 [extracellular] + C00001 [cytoplasm] + C00002 [cytoplasm] => C00009 [cytoplasm] + C00080 [cytoplasm] + C00008 [cytoplasm] + C10172 [cytoplasm]
   Genes: opuAA and opuAB and opuAC

1356. isoheptadecanoyl-Phosphatidylglycerophosphate phosphohydrolase, EC 3.1.3.27
   C00001 + cpd15716 => C00009 + C00080 + cpd15722  (cytoplasm)

1357. anteisoheptadecanoyl-Phosphatidylglycerophosphate phosphohydrolase, EC 3.1.3.27
   C00001 + cpd15717 => C00009 + C00080 + cpd15723  (cytoplasm)

1358. isotetradecanoyl-Phosphatidylglycerophosphate phosphohydrolase, EC 3.1.3.27
   C00001 + cpd15718 => C00009 + C00080 + cpd15724  (cytoplasm)

1359. isopentadecanoyl-Phosphatidylglycerophosphate phosphohydrolase, EC 3.1.3.27
   C00001 + cpd15719 => C00009 + C00080 + cpd15725  (cytoplasm)

1360. anteisopentadecanoyl-Phosphatidylglycerophosphate phosphohydrolase, EC 3.1.3.27
   C00001 + cpd15720 => C00009 + C00080 + cpd15726  (cytoplasm)

1361. isohexadecanoyl-Phosphatidylglycerophosphate phosphohydrolase, EC 3.1.3.27
   C00001 + cpd15721 => C00009 + C00080 + cpd15727  (cytoplasm)

1362. Mercury (Hg+2) ABC transporter
   C00001 [cytoplasm] + C00002 [cytoplasm] + C00703 [cytoplasm] => C00703 [extracellular] + C00009 [cytoplasm] + C00080 [cytoplasm] + C00008 [cytoplasm]
   Genes: cadA or pfeT

1363. Lead (Pb+2) ABC transporter
   C00001 [cytoplasm] + C00002 [cytoplasm] + C06696 [cytoplasm] => C06696 [extracellular] + C00009 [cytoplasm] + C00080 [cytoplasm] + C00008 [cytoplasm]
   Genes: cadA or pfeT

1364. glycine transport via ABC system, EC 3.6.3.21
   C00037 [extracellular] + C00001 [cytoplasm] + C00002 [cytoplasm] => C00009 [cytoplasm] + C00080 [cytoplasm] + C00008 [cytoplasm] + C00037 [cytoplasm]
   Genes: opuAA and opuAB and opuAC

1365. (2R)-O-phospho-3-sulfolactate sulfo-lyase
   C11536 <=> C00074 + C11481  (cytoplasm)
   Genes: slpS

1366. trehalose transport via PEP:Pyr PTS
   C01083 [extracellular] + C00074 [cytoplasm] => C00022 [cytoplasm] + C00689 [cytoplasm]
   Genes: ptsH and ptsI and treP

1367. Glucose-phosphotransferase (PTS) system
   C00267 [extracellular] + C00074 [cytoplasm] => C00022 [cytoplasm] + C00668 [cytoplasm]
   Genes: (ptsG and ptsH and ptsI) or (malP and ptsH and ptsI) or (murP and ptsH and ptsI) or (ptsJ and ptsH and ptsI) or (ypqE and ptsH and ptsI)

1368. N-Acetyl-D-glucosamine transport via PEP:Pyr PTS
   C00140 [extracellular] + C00074 [cytoplasm] => C00022 [cytoplasm] + C00357 [cytoplasm]
   Genes: ptsH and ptsI and nagP

1369. arbutin transport via PEP:Pyr PTS
   C06186 [extracellular] + C00074 [cytoplasm] => C00022 [cytoplasm] + C06187 [cytoplasm]
   Genes: ptsH and ptsI and bglP

1370. cellobiose transport via PEP:Pyr PTS
   C00185 [extracellular] + C00074 [cytoplasm] => C00022 [cytoplasm] + C04534 [cytoplasm]
   Genes: (ywbA and licA and licB) or (licA and licC and licB) or (gmuB and gmuA and gmuC)

1371. D-fructose transport via PEP:Pyr PTS
   C00095 [extracellular] + C00074 [cytoplasm] => C00022 [cytoplasm] + C01094 [cytoplasm]
   Genes: (ptsH and fruA and levG) or (ptsH and levG and levF and levE and levD)

1372. ATP:D-fructose-1-phosphate 6-phosphotransferase
   C00002 + C01094 => C00008 + C05378  (cytoplasm)
   Genes: fruK

1373. Galactitol transport via PEP:Pyr PTS
   C01697 [extracellular] + C00074 [cytoplasm] => C00022 [cytoplasm] + C06311 [cytoplasm]

1374. D-glucosamine transport via PEP:Pyr PTS
   C00329 [extracellular] + C00074 [cytoplasm] => C00022 [cytoplasm] + C00352 [cytoplasm]
   Genes: ptsH and ptsI and gamP

1375. D-Glucosamine 1-phosphate 1,6-phosphomutase
   C06156 <=> C00352  (cytoplasm)
   Genes: glmM

1376. D-glucosamine 6-phosphate reversible uniport
   C00352 [extracellular] <=> C00352 [cytoplasm]

1377. maltose transport via PEP:Pyr PTS
   C00208 [extracellular] + C00074 [cytoplasm] => C00022 [cytoplasm] + C02995 [cytoplasm]
   Genes: ptsH and ptsI and malP

1378. D-mannose transport via PEP:Pyr PTS
   C00159 [extracellular] + C00074 [cytoplasm] => C00022 [cytoplasm] + C00275 [cytoplasm]
   Genes: manP and ptsH and ptsI

1379. mannitol transport via PEP:Pyr PTS
   C00392 [extracellular] + C00074 [cytoplasm] => C00022 [cytoplasm] + C00644 [cytoplasm]
   Genes: ptsH and ptsI and mtlA

1380. salicin transport via PEP:Pyr PTS
   C01451 [extracellular] + C00074 [cytoplasm] => C00022 [cytoplasm] + C06188 [cytoplasm]
   Genes: ptsH and ptsI and bglP

1381. sucrose transport via PEP:Pyr PTS
   C00089 [extracellular] + C00074 [cytoplasm] => C00022 [cytoplasm] + C16688 [cytoplasm]
   Genes: ptsH and ptsI and sacP

1382. APSPTi
   C00224 + C00342 => C00020 + C11481 + C00343  (cytoplasm)
   Genes: cysH or yitB

1383. nitrite transport out via proton antiport
   C00080 [extracellular] + C00088 [cytoplasm] => C00088 [extracellular] + C00080 [cytoplasm]
   Genes: narK

1384. ornithine transport in via proton symport
   C00077 [extracellular] + C00080 [extracellular] => C00080 [cytoplasm] + C00077 [cytoplasm]
   Genes: lysP

1385. D-Mannosamine transport in via proton symport
   C00080 [extracellular] + C03570 [extracellular] => C00080 [cytoplasm] + C03570 [cytoplasm]

1386. Thiamine transport in via proton symport
   C00080 [extracellular] + C00378 [extracellular] => C00080 [cytoplasm] + C00378 [cytoplasm]
   Genes: pucI or pbuG or pbuO

1387. ATP:thiamin-phosphate phosphotransferase
   C00002 + C01081 => C00068 + C00008  (cytoplasm)
   Genes: thiL

1388. Potassium uptake, EC 1.A.1.-.-
   C00238 [extracellular] <=> C00238 [cytoplasm]
   Genes: mscT or mscC

1389. D-glucarate hydro-lyase
   C00818 => C00001 + C03921  (cytoplasm)
   Genes: gudD

1390. rxn04454
   C00885 => C00022 + C00805  (cytoplasm)
   Genes: splB

1391. trans,trans-Farnesyl-diphosphate:isopentenyl-diphosphate
   C00129 + C00448 => C00013 + C00353  (cytoplasm)
   Genes: hepT and hepS

1392. Geranylgeranyl-diphosphate:geranylgeranyl-diphosphate
   2 C00353 => C00013 + C03427  (cytoplasm)
   Genes: farP

1393. prephytoene diphosphate:geranylgeranyl-diphosphate
   C03427 => C00013 + C05421  (cytoplasm)
   Genes: farP

1394. prephytoene diphosphate:geranylgeranyl-diphosphate
   C03427 => C00013 + C05413  (cytoplasm)
   Genes: farP

1395. GGTT
   C00129 + C00353 => C00013 + C04217  (cytoplasm)
   Genes: hepT and hepS

1396. PPTT
   C00129 + C04217 => C00013 + C01230  (cytoplasm)
   Genes: hepT and hepS

1397. trans-hexaprenyltranstransferase
   C00129 + C01230 => C00013 + C04216  (cytoplasm)
   Genes: hepT and hepS

1398. ATP:L-arginine N-phosphotransferase
   C00002 + C00062 => C00080 + C00008 + C05945  (cytoplasm)

1399. L-Arginine:tRNA(Arg) ligase (AMP-forming)
   C00002 + C00062 + C01636 => C00013 + C00020 + C02163  (cytoplasm)
   Genes: argS

1400. (S)-4-Amino-5-oxopentanoate 4,5-aminomutase
   C00430 <=> C03741  (cytoplasm)
   Genes: hemL or gsaB

1401. (R)-2,3-Dihydroxy-3-methylbutanoate hydro-lyase
   C04039 => C00001 + C00141  (cytoplasm)
   Genes: ilvD

1402. Acetyl-CoA:carbon-dioxide ligase (ADP-forming)
   C00024 + C04419 <=> C00083 + C06250  (cytoplasm)
   Genes: accD and accA

1403. biotin-carboxyl-carrier-protein:carbon-dioxide ligase (ADP-forming)
   C00002 + C00288 + C06250 => C00009 + C00080 + C00008 + C04419  (cytoplasm)
   Genes: accB and accC and birA

1404. Acetyl-CoA:D-glucosamine-1-phosphate N-acetyltransferase
   C00024 + C06156 => C00080 + C00010 + C04501  (cytoplasm)
   Genes: glmU

1405. Acetyl-CoA:N-hydroxyarylamine O-acetyltransferase
   C00024 + C02720 => C00010 + C16684  (cytoplasm)
   Genes: yvcN

1406. acetyl-CoA:demethylphosphinothricin N-acetyltransferase
   C00024 + C17962 => C00010 + C17949  (cytoplasm)
   Genes: ywnH

1407. Spermidine acetyltransferase, EC 2.3.1.57
   C00024 + C00315 => C00080 + C00010 + C00612  (cytoplasm)
   Genes: bltD

1408. Spermidine acetyltransferase (spermine), EC 2.3.1.57
   2 C00024 + C00750 => 2 C00080 + 2 C00010 + C03413  (cytoplasm)
   Genes: bltD

1409. T00251
   C00810 [extracellular] <=> C00810 [cytoplasm]

1410. T00252
   C01769 [extracellular] <=> C01769 [cytoplasm]

1411. h2s transport (diffusion)
   C00283 [extracellular] <=> C00283 [cytoplasm]

1412. Sucrose glucosylmutase
   C00089 <=> C01742  (cytoplasm)

1413. T00249
   C06892 [extracellular] <=> C06892 [cytoplasm]

1414. L-Glutamate-5-semialdehyde:NADP+ 5-oxidoreductase (phosphorylationg)
   C00005 + C03287 => C00009 + C00006 + C01165  (cytoplasm)
   Genes: proA

1415. (S)-2-Aceto-2-hydroxybutanoate:NADP+ oxidoreductase (isomerizing)
   C06006 <=> C14463  (cytoplasm)
   Genes: ilvC

1416. L-Serine:tRNA(Ser) ligase (AMP-forming)
   C00002 + C00065 + C01650 => C00013 + C00020 + C02553  (cytoplasm)
   Genes: serS

1417. rxn11747
   C00002 + C00065 + C16636 => C00013 + C00020 + C06481  (cytoplasm)
   Genes: serS

1418. Phosphatidylserine syntase (n-C14:0), EC 2.7.8.8
   C00065 + cpd15423 => C00080 + C00055 + cpd15553  (cytoplasm)
   Genes: pssA

1419. ATP:(d)GMP phosphotransferase
   C00002 + C00362 => C00008 + C00361  (cytoplasm)
   Genes: gmk

1420. D-erythro-1-(Imidazol-4-yl)glycerol 3-phosphate hydro-lyase
   C04666 => C00001 + C01267  (cytoplasm)
   Genes: hisB

1421. Orotidine-5'-phosphate:pyrophosphate phosphoribosyltransferase
   C00119 + C00295 => C00013 + C01103  (cytoplasm)
   Genes: pyrE

1422. T00248
   C00246 [extracellular] <=> C00246 [cytoplasm]

1423. Urea transport via facilitate diffusion
   C00086 [extracellular] <=> C00086 [cytoplasm]

1424. dTDPglucose 4,6-hydro-lyase
   C00842 => C00001 + C11907  (cytoplasm)
   Genes: spsJ

1425. dTDP-4-dehydro-6-deoxy-D-glucose 3,5-epimerase
   C11907 <=> C00688  (cytoplasm)
   Genes: spsL

1426. L-Isoleucine:tRNA(Ile) ligase (AMP-forming)
   C00002 + C00407 + C01644 => C00013 + C00020 + C03127  (cytoplasm)
   Genes: ileS

1427. L-Leucine:tRNA(Leu) ligase (AMP-forming)
   C00002 + C00123 + C01645 => C00013 + C00020 + C02047  (cytoplasm)
   Genes: leuS

1428. Selenomethionine:tRNAMet ligase (AMP-forming)
   C00002 + C01647 + C05335 => C00013 + C00020 + C05336  (cytoplasm)
   Genes: metS

1429. L-Tryptophan -tRNA(Trp) ligase (AMP-forming)
   C00002 + C00078 + C01652 => C00013 + C00020 + C03512  (cytoplasm)
   Genes: trpS

1430. L-Tyrosine:tRNA(Tyr) ligase (AMP-forming)
   C00002 + C00082 + C00787 => C00013 + C00020 + C02839  (cytoplasm)
   Genes: tyrS or tyrZ

1431. L-Valine:tRNAVal ligase (AMP-forming)
   C00002 + C00183 + C01653 => C00013 + C00020 + C02554  (cytoplasm)
   Genes: valS

1432. UDPglucose 4-epimerase
   C00029 <=> C00052  (cytoplasm)
   Genes: galE

1433. UDP-N-acetyl-D-glucosamine 4-epimerase
   C00043 <=> C00203  (cytoplasm)
   Genes: galE or ytcB

1434. UDP-N-acetyl-D-glucosamine 2-epimerase
   C00043 <=> C01170  (cytoplasm)
   Genes: mnaA

1435. UDPglucose 4,6-hydro-lyase
   C00029 => C00001 + C04089  (cytoplasm)
   Genes: spsMn

1436. ATP:nicotinamide-nucleotide adenylyltransferase
   C00002 + C00455 => C00013 + C00003  (cytoplasm)
   Genes: nadD

1437. Glycogen transport in
   C00182 [extracellular] <=> C00182 [cytoplasm]

1438. 1,4-alpha-glucan branching enzyme, EC 2.4.1.18
   C00718 <=> C00182  (cytoplasm)
   Genes: glgB

1439. Succinyl-CoA:L-homoserine O-succinyltransferase
   C00091 + C00263 => C00010 + C01118  (cytoplasm)
   Genes: metAA

1440. Superoxide:superoxide oxidoreductase
   2 C00704 => C00027 + C00007  (cytoplasm)
   Genes: sodF or sodC or sodA

1441. (S)-Dihydroorotate:oxygen oxidoreductase
   C00007 + C00337 => C00027 + C00295  (cytoplasm)
   Genes: pyrK and pyrD

1442. 2-Methylpropanoyl-CoA:oxygen 2,3-oxidoreductase, EC 1.3.99.2
   C00007 + 2 C00630 => 2 C00001 + 2 C03460  (cytoplasm)
   Genes: mmgC

1443. (S)-2-methylbutanoyl-CoA:oxygen 2,3-oxidoreductase, EC 1.3.99.2
   C00007 + 2 C15980 => 2 C00001 + 2 C03345  (cytoplasm)
   Genes: mmgC

1444. O2 transport via diffusion
   C00007 [extracellular] <=> C00007 [cytoplasm]

1445. D-Altronate hydro-lyase
   C00817 => C00001 + C00204  (cytoplasm)
   Genes: uxaA

1446. 2-Aminoadipate 6-semialdehyde
   C04076 => C00001 + C00080 + C00450  (cytoplasm)

1447. 6-Amino-2-oxohexanoate cyclation
   C03239 => C00001 + C00080 + C04092  (cytoplasm)

1448. rxn03012
   C03871 => C00001 + C00080 + C03972  (cytoplasm)

1449. 5-Dehydro-4-deoxy-D-glucuronate ketol-isomerase
   C04053 <=> C04349  (cytoplasm)
   Genes: kduI

1450. (R)-2,3-Dihydroxy-3-methylpentanoate hydro-lyase
   C06007 => C00001 + C00671  (cytoplasm)
   Genes: ilvD

1451. 2-Hydroxy-5-methyl-cis,cis-muconate 2-Oxo-5-methyl-cis-muconate
   C07478 <=> C07479  (cytoplasm)
   Genes: hmtB

1452. D-mannonate hydro-lyase
   C00514 => C00001 + C00204  (cytoplasm)
   Genes: uxuA

1453. 2-succinyl-6-hydroxy-2,4-cyclohexadiene-1-carboxylate synthase
   C16519 => C00022 + C05817  (cytoplasm)
   Genes: menH

1454. FE3t4
   C14819 [extracellular] => C14819 [cytoplasm]
   Genes: efeB and efeM

1455. L-arabinitol transport via passive diffusion
   C00532 [extracellular] <=> C00532 [cytoplasm]

1456. antimonite  transporter via uniport, EC 2.A.59.-.-
   cpd11598 [cytoplasm] <=> cpd11598 [extracellular]

1457. D-arabinose reversible transport
   C00216 [extracellular] <=> C00216 [cytoplasm]

1458. D-Arabinose ketol-isomerase
   C00216 <=> C00309  (cytoplasm)

1459. ATP:D-ribulose 5-phosphotransferase
   C00002 + C00309 => C00008 + C00199  (cytoplasm)
   Genes: araB

1460. Arsenate transporter
   cpd01048 [cytoplasm] => cpd01048 [extracellular]
   Genes: arsB or ywrK or arsF

1461. magnesium transport in/out via permease (no H+), EC 1.A.35.-.-
   C00305 [extracellular] => C00305 [cytoplasm]
   Genes: mgtE or yqxL or yfjQ

1462. L-sorbose reversible transport
   C00247 [extracellular] <=> C00247 [cytoplasm]

1463. L-alanyl-gamma-glutamate epimerase, EC 5.1.1.-, 5.1.1.20
   cpd15385 <=> cpd15388  (cytoplasm)
   Genes: aeeB

1464. L-sorbitol transport via passive diffusion
   C01722 [extracellular] <=> C01722 [cytoplasm]
   Genes: gutP

1465. dihydroxy-acid dehydratase (2,3-dihydroxy-3-methylpentanoate), EC 4.2.1.9
   C06007 => C00001 + C06008  (cytoplasm)
   Genes: ilvD

1466. cobalt transport in/out via permease (no H+)
   C00175 [extracellular] => C00175 [cytoplasm]
   Genes: yfjQ or yqxL

1467. Phenethylamine transport in via proton symport
   C05332 [extracellular] <=> C05332 [cytoplasm]

1468. Generic lipid content reaction
   cpd16488 => 5.78e-05 cpd15536 + 5.33e-05 cpd15538 + 4.95e-05 cpd15540 + 6.06e-05 cpd15529 + 5.57e-05 cpd15531 + 5.15e-05 cpd15533 + 5.35e-05 cpd15696 + 5.33e-05 cpd15727 + 2.85e-05 cpd15799 + 5.35e-05 cpd15695 + 6.06e-05 cpd15697 + 5.8e-05 cpd15698 + 5.8e-05 cpd15699 + 5.57e-05 cpd15700 + 5.14e-05 cpd15722 + 5.14e-05 cpd15723 + 5.78e-05 cpd15724 + 5.55e-05 cpd15725 + 5.55e-05 cpd15726 + 2.85e-05 cpd15791 + 3.11e-05 cpd15792 + 2.63e-05 cpd15793 + 2.74e-05 cpd15794 + 2.74e-05 cpd15795 + 2.97e-05 cpd15797 + 2.97e-05 cpd15798  (cytoplasm)

1469. T00245
   C00898 [extracellular] <=> C00898 [cytoplasm]

1470. T00247
   C01613 [extracellular] <=> C01613 [cytoplasm]

1471. T00250
   cpd16500 [extracellular] <=> cpd16500 [cytoplasm]

1472. T00253
   C19891 [extracellular] <=> C19891 [cytoplasm]

1473. T00254
   C06153 [extracellular] <=> C06153 [cytoplasm]

1474. UDPglucuronate 5'-epimerase
   C00167 <=> C02330  (cytoplasm)
   Genes: ytcB

1475. ATP:thymidine 5'-phosphotransferase
   C00002 + C00214 => C00008 + C00364  (cytoplasm)
   Genes: tdk

1476. ATP:D-glucose 6-phosphotransferase
   C00002 + C00221 => C00008 + C01172  (cytoplasm)
   Genes: glcK

1477. ATP:CMP phosphotransferase
   C00002 + C00239 => C00008 + C00705  (cytoplasm)
   Genes: cmk

1478. ATP:L-homoserine O-phosphotransferase
   C00002 + C00263 => C00008 + C01102  (cytoplasm)
   Genes: thrB

1479. ATP:Sedoheptulose 7-phosphate 1-phosphotransferase
   C00002 + C05382 => C00008 + C00447  (cytoplasm)
   Genes: pfkA

1480. Propanoyl-CoA:carbon-dioxide ligase (ADP-forming)
   C00002 + C00288 + C00100 => C00009 + C00080 + C00008 + C00683  (cytoplasm)
   Genes: yqjD

1481. ATP:L-rhamnulose 1-phosphotransferase
   C00002 + C00312 => C00008 + C06441  (cytoplasm)
   Genes: rhaB

1482. 5-Formyltetrahydrofolate cyclo-ligase (ADP-forming)
   C00002 + C03479 => C00009 + C00008 + C00445  (cytoplasm)
   Genes: folN

1483. ATP:shikimate 3-phosphotransferase
   C00002 + C00493 => C00008 + C03175  (cytoplasm)
   Genes: aroK

1484. L-Rhamnose ketol-isomerase
   C00507 <=> C00861  (cytoplasm)
   Genes: rhaA

1485. ATP:L-rhamnulose 1-phosphotransferase
   C00002 + C00861 => C00008 + C01131  (cytoplasm)
   Genes: rhaB

1486. ATP:4-amino-2-methyl-5-phosphomethylpyrimidine phosphotransferase
   C00002 + C04556 => C00008 + C04752  (cytoplasm)
   Genes: thiD or pdxK

1487. di-trans,poly-cis-Decaprenyl-diphosphate:isopentenyl-diphosphate
   7 C00129 + C11356 => 7 C00013 + C04574  (cytoplasm)
   Genes: uppS

Boundary reactions, extracellular, both ways: C00001; C00009; C00011; C00014; C00059; C00076; C00080; C00238; C00251; C00305; C01330; C14819.

Boundary reactions, extracellular, enters the system: C00007.

Boundary reactions, extracellular, leaves the system: C00013; C00020; C00022; C00025; C00026; C00032; C00033; C00034; C00037; C00038; C00041; C00042; C00047; C00048; C00049; C00055; C00058; C00062; C00064; C00065; C00070; C00073; C00074; C00077; C00078; C00082; C00086; C00088; C00089; C00093; C00095; C00097; C00099; C00103; C00105; C00106; C00114; C00116; C00120; C00121; C00122; C00123; C00124; C00133; C00135; C00137; C00140; C00144; C00147; C00148; C00149; C00152; C00158; C00159; C00160; C00163; C00164; C00169; C00175; C00181; C00182; C00183; C00184; C00185; C00186; C00188; C00189; C00191; C00197; C00204; C00208; C00212; C00214; C00216; C00217; C00242; C00243; C00244; C00245; C00247; C00253; C00255; C00257; C00259; C00262; C00267; C00270; C00275; C00283; C00291; C00294; C00299; C00327; C00329; C00333; C00334; C00345; C00346; C00352; C00364; C00366; C00378; C00380; C00385; C00387; C00392; C00407; C00469; C00475; C00487; C00491; C00492; C00497; C00504; C00506; C00507; C00530; C00532; C00536; C00541; C00552; C00559; C00588; C00601; C00631; C00636; C00645; C00668; C00703; C00719; C00721; C00725; C00740; C00794; C00818; C00855; C00864; C00879; C00881; C00919; C00946; C00988; C01005; C01019; C01040; C01081; C01083; C01181; C01367; C01368.

Boundary reactions, extracellular, leaves the system: C01413; C01419; C01451; C01487; C01610; C01697; C01722; C01742; C01762; C01801; C01835; C01879; C02086; C02323; C02350; C02353; C02354; C02355; C02466; C02532; C03031; C03044; C03089; C03104; C03570; C03619; C05123; C05332; C05345; C05402; C05776; C05822; C05945; C06186; C06193; C06228; C06231; C06232; C06369; C06468; C06696; C06697; C07597; C08240; C08275; C08325; C10172; C11145; C11458; C11459; C11546; C12147; C14179; C14818; cpd01048; cpd11575; cpd11577; cpd11578; cpd11579; cpd11580; cpd11581; cpd11582; cpd11583; cpd11584; cpd11585; cpd11586; cpd11587; cpd11588; cpd11589; cpd11590; cpd11591; cpd11592; cpd11593; cpd11595; cpd11596; cpd11597; cpd11598; cpd11599; cpd15471; cpd15585; C00079; C00898; C00134; C01613; C00246; C06892; cpd16500; C00810; C01769; C19891; C06153.

Boundary reactions, cytoplasm, enters the system: C00132.

Subsystem: Fatty Acids and Lipids